Pathway: Sulfur relay system - Campylobacter coli OR12
KEGG pathway ccoo04122
Organism: Campylobacter coli OR12 (Prokaryotes > Bacteria > Campylobacterota > Campylobacter)
Derived from the reference map by orthology, which does not show that the pathway is active here.
Class: Genetic Information Processing > Folding, sorting and degradation

Ubiquitin and ubiquitin-like proteins (Ubls) are signalling messengers that control many cellular functions, such as cell proliferation, apoptosis, and DNA repair. It is suggested that Ub-protein modification evolved from prokaryotic sulfurtransfer systems. Molybdenum cofactor (Moco) and thiamin are sulfur-containing cofactors whose biosynthesis includes a key sulfur transfer step that uses unique sulfur carrier proteins, MoaD and ThiS. Ubiquitin, MoaD, and ThiS are all structurally related proteins whose C-termini are activated through adenylation by homologous E1-like enzymes. s2T biosynthesis may share similar chemistry with Moco and thiamin synthesis. In Saccharomyces cerevisiae, Urm1 and Uba4 function as part of a ubl protein conjugation system, though they have sequence homology to bacterial sulfur-transfer enzymes and the ability to function in sulfur transfer.

Interactions and regulation (reference wiring, genes placed by orthology)
- ATE51_00536 [moaD] activates moaE.
- ATE51_01526 [thiS] activates moeZ.

Genes
- nifS (ATE51_03868): Cysteine desulfurase [K04487; EC 2.8.1.7]
- mnmA (ATE51_00100): tRNA-specific 2-thiouridylase MnmA [K00566; EC 2.8.1.13]
- ATE51_00264: hypothetical protein [K00566; EC 2.8.1.13]
- moaE (ATE51_00534): Molybdopterin synthase catalytic subunit [K03635; EC 2.8.1.12]
- moaA_2 (ATE51_03976): Cyclic pyranopterin monophosphate synthase [K03639; EC 4.1.99.22]
- ATE51_00536: ThiS family protein [K03636]
- moaC (ATE51_03852): Cyclic pyranopterin monophosphate synthase accessory protein [K03637; EC 4.6.1.17]
- mog (ATE51_02172): Molybdopterin adenylyltransferase [K03831; EC 2.7.7.75]
- ATE51_01526: sulfur carrier protein ThiS [K03154]
- moeZ (ATE51_01528): putative adenylyltransferase/sulfurtransferase MoeZ [K03148; EC 2.7.7.73]

Compounds on the reference map, across all species
S-Adenosyl-L-methionine; L-Alanine; GTP; L-Cysteine; Thiamine; tRNA uridine; O-Acetyl-L-serine; Molybdopterin; tRNA containing 2-thiouridine; Molybdoenzyme molybdenum cofactor; Precursor Z

Related pathways
- Cysteine and methionine metabolism; Thiamine metabolism; Folate biosynthesis
